L-phenylalanine biosynthesis I in an organism or community that the file does not name
Subsystem of output_pathwaytools_IAI1 (PaulineGHG/aucomana), a genome-scale metabolic model of an organism or community that the file does not name. It holds 3 reactions and 4 genes.

- chorismate ⇌ prephenate in the cytosol. fused chorismate mutase P; prephenate dehydratase, encoded by (ECIAI1_2721) or (ECIAI1_2720).
- H+ + prephenate ⇌ 3-phenyl-2-oxopropanoate + H2O + CO2 in the cytosol. fused chorismate mutase P; prephenate dehydratase, encoded by ECIAI1_2720.
- L-phenylalanine + 2-oxoglutarate ⇌ 3-phenyl-2-oxopropanoate + L-glutamate in the cytosol. aspartate aminotransferase, PLP-dependent, encoded by (ECIAI1_4285) or (ECIAI1_0969).